MetaCyc:glucose and glucose-1-phosphate degradation in an organism or community that the file does not name
Subsystem of Model Exported from COBRA Toolbox (emilpaulitz/PCM), a genome-scale metabolic model of an organism or community that the file does not name. It holds 5 reactions and 1 gene.

- H2O, water + D-Glucono-1,5-lactone + 0.44804 prot_standard → D-Gluconic acid in the chloroplast. D-glucono-1,5-lactone lactonohydrolase (EC 3.1.1.17), no gene assigned. Evidence and GPR from Uniprot or BRENDA
- beta-D-glucose 6-phosphate + 0.0395638 prot_G01280 → Glucose 1-phosphate in the chloroplast. Phosphoglucomutase (EC 5.4.2.2), encoded by ATBla_1_5G50610.
- Glucose 1-phosphate + 0.11664 prot_G01280 → beta-D-glucose 6-phosphate in the chloroplast. Phosphoglucomutase (reversible) (EC 5.4.2.2), encoded by ATBla_1_5G50610.
- 2 H+, proton + Glucose 1-phosphate + 0.11664 prot_G01280 → D-Glucose 6-phosphate in the chloroplast. alpha-D-glucose 1,6-phosphomutase (EC 5.4.2.2), encoded by ATBla_1_5G50610.
- D-Glucose 6-phosphate + 0.0395638 prot_G01280 → 2 H+, proton + Glucose 1-phosphate in the chloroplast. alpha-D-glucose 1,6-phosphomutase (reversible) (EC 5.4.2.2), encoded by ATBla_1_5G50610.